2702.92 (emmamglass/bacterialvaginosis_interactions): Purine metabolism
Organism: Gardnerella vaginalis
60 reactions and 55 genes.
The model file names no subsystems; reactions are grouped by the subsystem or pathway that their identifiers have in BiGG, VMH, KEGG or MetaCyc, so a group may be only a fragment of its pathway.
The model names genes by KEGG entries, such as gvg:HMPREF0421_20875. These are probably homologs, not this organism's own genes.

reaction | equation | compartment | EC | gene rule | PMID
Glutamine Ribosylpyrophosphate 5-Phosphate Amidotransferase | L-Glutamine + PRPP + H2O → PPi + L-Glutamate + 5-Phosphoribosylamine + H+ | cytosol | 2.4.2.14 | gvg:HMPREF0421_20875 | -
Phosphoribosylglycinamide Synthetase | ATP + Glycine + 5-Phosphoribosylamine → GAR + ADP + Phosphate + H+ | cytosol | 6.3.4.13 | gvg:HMPREF0421_20877 | -
Phosphoribosylglycinamide Formyltransferase | 10-Formyltetrahydrofolate + GAR ⇌ H+ + Tetrahydrofolate + N-Formyl-GAR | cytosol | 2.1.2.2 | gvg:HMPREF0421_20872 | -
10-Formyltetrahydrofolate:5'-phosphoribosyl-5-amino-4- | 10-Formyltetrahydrofolate + AICAR ⇌ FAICAR + Tetrahydrofolate | cytosol | 2.1.2.3 | gvh:HMPREF9231_0718 | -
IMP 1,2-hydrolase (decyclizing) | FAICAR → H2O + IMP | cytosol | 2.1.2.3, 3.5.4.10 | gvh:HMPREF9231_0718 | -
IMP dehydrogenase | H2O + NAD + IMP ⇌ NADH + H+ + XMP | cytosol | 1.1.1.205 | gvh:HMPREF9231_0768 or gvg:HMPREF0421_20943 | -
Gmp Synthetase | ATP + NH3 + XMP → PPi + AMP + 3 H+ + GMP | cytosol | 6.3.4.1, 6.3.5.2 | gvh:HMPREF9231_0973 | -
Guanylate Kinase | ATP + H+ + GMP ⇌ ADP + GDP | cytosol | 2.7.4.8 | gvg:HMPREF0421_20760 | -
5'-AMP nucleotidase | H2O + GMP ⇌ Phosphate + Guanosine | cytosol | 3.1.3.5 | bih:BIP78_1623 | -
Guanosine ribohydrolase | Guanosine + H2O ⇌ Guanine + beta-D-Ribofuranose | cytosol | 3.2.2.1 | gvg:HMPREF0421_21146 or tta:Theth_1215 or gvh:HMPREF9231_0670 or gvh:HMPREF9231_1032 | -
Diphosphate 5-Phospho-Alpha-D-Ribosyltransferase | Guanine + PRPP → PPi + H+ + GMP | cytosol | 2.4.2.22, 2.4.2.7, 2.4.2.8 | gvg:HMPREF0421_20854 or gvg:HMPREF0421_20441 or syf:Synpcc7942_2454 or gvh:HMPREF9231_0433 | -
Inosinase | Inosine + H2O ⇌ HYXN + beta-D-Ribofuranose | cytosol | 3.2.2.1, 3.2.2.2 | gvg:HMPREF0421_21146 or tta:Theth_1215 or gvh:HMPREF9231_0670 or gvh:HMPREF9231_1032 | -
Hypoxanthine Phosphoribosyltransferase | HYXN + PRPP → PPi + H+ + IMP | cytosol | 2.4.2.8 | gvg:HMPREF0421_20441 | -
ADENYLOSUCCINATE-SYNTHASE-RXN | GTP + L-Aspartate + IMP → Phosphate + GDP + 2 H+ + Adenylosuccinate | cytosol | 6.3.4.4 | gvg:HMPREF0421_20055 | -
6-N-(1,2-dicarboxyethyl)AMP AMP-lyase | Adenylosuccinate ⇌ AMP + Fumarate | cytosol | 4.3.2.2 | gvg:HMPREF0421_20644 | -
6-N-(1,2-Dicarboxyethyl)Amp Amp-Lyase | SAICAR ⇌ Fumarate + AICAR | cytosol | 4.3.2.2 | gvg:HMPREF0421_20644 | -
5'-AMP nucleotidase | H2O + IMP ⇌ Phosphate + Inosine | cytosol | 3.1.3.5, 3.1.3.99 | bih:BIP78_1623 | -
N-Ribosyladenine Ribohydrolase | H2O + Adenosine ⇌ Adenine + beta-D-Ribofuranose | cytosol | 3.2.2.1, 3.2.2.7 | gvg:HMPREF0421_21146 or tta:Theth_1215 or gvh:HMPREF9231_0670 or gvh:HMPREF9231_1032 | -
ADENPRIBOSYLTRAN-RXN | Adenine + PRPP → PPi + AMP + H+ | cytosol | 2.4.2.7, 2.4.2.8 | gvg:HMPREF0421_20854 or gvg:HMPREF0421_20441 or syf:Synpcc7942_2454 | -
Amp Phosphoribohydrolase | H2O + AMP ⇌ alpha-D-Ribose 5-phosphate + Adenine | cytosol | 3.2.2.4 | prag:EKN56_03970 | -
GMP synthase | H2O + ATP + L-Glutamine + XMP → PPi + AMP + L-Glutamate + 3 H+ + GMP | cytosol | 6.3.5.2 | gvh:HMPREF9231_0973 | -
Xanthosine 5'-Phosphate Phosphohydrolase | H2O + XMP → Phosphate + Xanthosine | cytosol | 3.1.3.5 | bih:BIP78_1623 | -
RXN0-363 | Xanthosine + H2O ⇌ D-Ribose + XAN | cytosol | 3.2.2.1, 3.2.2.8 | gvg:HMPREF0421_21146 or tta:Theth_1215 or gvh:HMPREF9231_0670 or gvh:HMPREF9231_1032 | -
Xmp:Pyrophosphate Phosphoribosyltransferase | XAN + PRPP → PPi + H+ + XMP | cytosol | 2.4.2.22, 2.4.2.8 | gvg:HMPREF0421_20441 or gvh:HMPREF9231_0433 | -
Phosphoribosylformylglycinamidine Synthase | H2O + ATP + L-Glutamine + N-Formyl-GAR → ADP + Phosphate + L-Glutamate + H+ + 5'-Phosphoribosylformylglycinamidine | cytosol | 6.3.5.3 | gvh:HMPREF9231_0694 | -
Phosphoribosylformylglycinamidine Cyclo-Ligase | 5'-Phosphoribosylformylglycinamidine + ATP ⇌ AIR + ADP + Phosphate + H+ | cytosol | 6.3.3.1 | clt:CM240_2724 or erm:EYR00_11420 or ruk:A4V00_16220 or gvh:HMPREF9231_0692 | -
5-Amino-1-(5-Phospho-D-Ribosyl)Imidazole:Carbon-Dioxide Ligase (Adp-Forming) | ATP + H2CO3 + AIR → 5-phosphoribosyl-5-carboxyaminoimidazole + ADP + Phosphate + 2 H+ | cytosol | 6.3.4.18 | gvg:HMPREF0421_20882 | -
2'-Deoxyguanosine 5'-diphosphate:oxidized-thioredoxin | GDP + trdrd ⇌ dGDP + H2O + trdox | cytosol | 1.17.4.1 | gvh:HMPREF9231_0189 or gvg:HMPREF0421_21333 or mev:Metev_0772 | -
dATP:pyruvate O2-phosphotransferase | Phosphoenolpyruvate + H+ + dGDP ⇌ Pyruvate + dGTP | cytosol | 2.7.1.40 | gvg:HMPREF0421_20976 | -
GTP:pyruvate 2-O-phosphotransferase | GDP + Phosphoenolpyruvate + H+ ⇌ Pyruvate + GTP | cytosol | 2.7.1.40 | gvg:HMPREF0421_20976 | -
dATP:pyruvate 2-O-phosphotransferase | Phosphoenolpyruvate + H+ + dADP ⇌ dATP + Pyruvate | cytosol | 2.7.1.40 | gvg:HMPREF0421_20976 | -
2'-Deoxyguanosine 5'-triphosphate diphosphohydrolase | dGTP + H2O → dGMP + PPi + 2 H+ | cytosol | 3.6.1.-, 3.6.1.19 | cst:CLOST_0588 or hadh:FRZ61_49710 or gvh:HMPREF9231_1158 | -
Dgmp Phosphotransferase | ATP + H+ + dGMP ⇌ ADP + dGDP | cytosol | 2.7.4.12, 2.7.4.8 | gvg:HMPREF0421_20760 | -
2'-Deoxyguanosine 5'-monophosphate phosphohydrolase | H2O + dGMP → Phosphate + Deoxyguanosine | cytosol | 3.1.3.5 | bih:BIP78_1623 | -
dGTP triphosphohydrolase | H2O + dGTP ⇌ Deoxyguanosine + Triphosphate + H+ | cytosol | 3.1.5.1 | gvg:HMPREF0421_20910 | -
2'-Deoxyadenosine 5'-diphosphate:oxidized-thioredoxin | ADP + trdrd ⇌ dADP + H2O + trdox | cytosol | 1.17.4.1 | gvh:HMPREF9231_0189 or gvg:HMPREF0421_21333 or mev:Metev_0772 | -
Atp:Damp Phosphotransferase | dAMP + ATP + H+ ⇌ ADP + dADP | cytosol | 2.7.4.11, 2.7.4.3 | gvg:HMPREF0421_21262 | -
Sulfate Adenylyltransferase | APS + PPi → Sulfate + ATP | cytosol | 2.7.7.4 | rpe:RPE_1761 or azt:TSH58p_03810 or abq:ABAZ39_06030 or pmob:HG718_01310 or gak:X907_0578 | -
Adenylylsulfate Kinase | ATP + APS ⇌ 3-phosphoadenylylsulfate + ADP + H+ | cytosol | 2.7.1.25 | rpe:RPE_1761 or azt:TSH58p_03810 or abq:ABAZ39_06030 or pmob:HG718_01310 or gak:X907_0578 | -
Phosphoribosylaminoimidazole-Succinocarboxamide Synthetase | L-Aspartate + 5'-Phosphoribosyl-4-carboxy-5-aminoimidazole + ATP → SAICAR + ADP + Phosphate + 2 H+ | cytosol | 6.3.2.6 | gvh:HMPREF9231_0695 | -
2'-Deoxyinosine-5'-triphosphate pyrophosphohydrolase | dITP + H2O → dIMP + PPi + 2 H+ | cytosol | 3.6.1.-, 3.6.1.19 | cst:CLOST_0588 or hadh:FRZ61_49710 or gvh:HMPREF9231_1158 | -
GTP diphosphohydrolase (diphosphate-forming) | H2O + GTP → GMP + PPi + 2 H+ | cytosol | 3.6.1.19, 3.6.1.8 | cst:CLOST_0588 or hadh:FRZ61_49710 or gvh:HMPREF9231_1158 | -
Inosine 5'-triphosphate pyrophosphohydrolase | ITP + H2O → IMP + PPi + 2 H+ | cytosol | 3.6.1.-, 3.6.1.19, 3.6.1.8 | cst:CLOST_0588 or hadh:FRZ61_49710 or gvh:HMPREF9231_1158 | -
Adenylate Cyclase, Nucleus | ATP → cAMP + PPi + H+ | cytosol | 4.6.1.1 | ter:Tery_3412 or aba:Acid345_2395 or arp:NIES39_A07050 or teh:GKE56_07695 | -
Guanylate Cyclase, Nucleus | GTP → cGMP + PPi + H+ | cytosol | 4.6.1.1, 4.6.1.2 | ter:Tery_3412 or aba:Acid345_2395 or arp:NIES39_A07050 or teh:GKE56_07695 | -
1-(5'-Phosphoribosyl)-5-Amino-4-Imidazolecarboxamide:Pyrophosphate Phosphoribosyltransferase | 5-Amino-4-imidazolecarboxyamide + PRPP → AICAR + PPi + H+ | cytosol | 2.4.2.7 | gvg:HMPREF0421_20854 or syf:Synpcc7942_2454 | -
3.6.4.9-RXN | H2O + ATP → ADP + Phosphate + H+ | cytosol | 3.6.1.15, 3.6.1.3, 3.6.1.5 | cki:Calkr_2296 or cmq:B840_02390 or cben:EG339_12470 | -
APS:ATP adenylyltransferase | ATP + APS → AppppA + Sulfate + H+ | cytosol | 2.7.7.53 | cef:CE0265 | -
P1,P4-Bis(5'-Adenosyl)-Tetraphosphate Adenylohydrolase | H2O + AppppA ⇌ ATP + AMP + H+ | cytosol | 3.6.1.17, 3.6.1.61 | pas:Pars_2202 | -
ADP:ATP adenylyltransferase | ATP + ADP → Phosphate + H+ + AppppA | cytosol | 2.7.7.53 | cef:CE0265 | -
Adenylokinase | ATP + AMP + H+ ⇌ 2 ADP | cytosol | 2.7.4.3 | gvg:HMPREF0421_21262 | -
Gtp Diphosphokinase | ATP + GTP ⇌ Guanosine 5'-triphosphate,3'-diphosphate + AMP + 2 H+ | cytosol | 2.7.6.5 | gvh:HMPREF9231_0928 or gvg:HMPREF0421_21112 or gvh:HMPREF9231_0300 | -
Guanosine-5'-Triphosphate,3'-Diphosphate Pyrophosphatase | H2O + Guanosine 5'-triphosphate,3'-diphosphate → Phosphate + H+ + Guanosine 3',5'-bis(diphosphate) | cytosol | 3.6.1.11, 3.6.1.40 | gvg:HMPREF0421_20721 | -
Guanosine-3',5'-bis(diphosphate) 3'-pyrophosphohydrolase | Guanosine 3',5'-bis(diphosphate) + H2O → PPi + GDP | cytosol | 3.1.7.2 | gvh:HMPREF9231_0928 | -
5-carboxyamino-1-(5-phospho-D-ribosyl)imidazole carboxymutase | 5'-Phosphoribosyl-4-carboxy-5-aminoimidazole → H+ + 5-phosphoribosyl-5-carboxyaminoimidazole | cytosol | 5.4.99.18 | gvg:HMPREF0421_20883 | -
P1,P4-Bis(5'-nucleosyl)-tetraphosphate nucleotidohydrolase | XppppX + H2O → H+ + XMP + XTP | cytosol | 3.6.1.17 | pas:Pars_2202 | -
XTP pyrophosphohydrolase | XTP + H2O → XMP + PPi + 2 H+ | cytosol | 3.6.1.-, 3.6.1.19, 3.6.1.66 | cst:CLOST_0588 or hadh:FRZ61_49710 or gvh:HMPREF9231_1158 | -
Bis(5'-Nucleosyl)-Tetraphosphatase (Asymmetrical) | GppppG + H2O → GTP + H+ + GMP | cytosol | 3.6.1.17 | pas:Pars_2202 | -
5'-Nucleotidase | H2O + AMP → Phosphate + Adenosine | cytosol | 3.1.3.5 | bih:BIP78_1623 | -
2'-Deoxyadenosine 5'-monophosphate phosphohydrolase | H2O + dAMP → Deoxyadenosine + Phosphate | cytosol | 3.1.3.5 | bih:BIP78_1623 | -